AGORA 1.03 Clostridium hathewayi 12489931: Purine synthesis
Organism: Clostridium hathewayi 12489931
11 reactions and 10 genes.

1. adenylsuccinate lyase, EC 4.3.2.2
   N6-(1,2-Dicarboxyethyl)-AMP ⇌ AMP + Fumarate  (cytosol)
   Genes: 999412.4.peg.525

2. adenylosuccinate lyase, EC 4.3.2.2
   (S)-2-[5-Amino-1-(5-phospho-D-ribosyl)imidazole-4-carboxamido]succinate ⇌ 5-Amino-1-(5-Phospho-D-ribosyl)imidazole-4-carboxamide + Fumarate  (cytosol)
   Genes: 999412.4.peg.525

3. Phosphoribosylaminoimidazolecarboxamide Formyltransferase, EC 2.1.2.3
   10-Formyltetrahydrofolate + 5-Amino-1-(5-Phospho-D-ribosyl)imidazole-4-carboxamide ⇌ 5-Formamido-1-(5-phospho-D-ribosyl)imidazole-4-carboxamide + 5,6,7,8-Tetrahydrofolate  (cytosol)
   Genes: 999412.4.peg.4289

4. IMP Cyclohydrolase, EC 2.1.2.3, 3.5.4.10
   H2O + IMP ⇌ 5-Formamido-1-(5-phospho-D-ribosyl)imidazole-4-carboxamide  (cytosol)
   Genes: 999412.4.peg.4289

5. Glutamine Phosphoribosyldiphosphate Amidotransferase, EC 2.4.2.14
   L-glutamine + H2O + 5-Phospho-alpha-D-ribose 1-diphosphate → L-glutamate(1-) + Diphosphate + 5-Phospho-beta-D-ribosylamine  (cytosol)
   Genes: 999412.4.peg.5023 or 999412.4.peg.526

6. phosphoribosylglycinamide synthetase
   ATP + Glycine + 5-Phospho-beta-D-ribosylamine → ADP + N1-(5-Phospho-D-ribosyl)glycinamide + H+ + phosphate  (cytosol)
   Genes: 999412.4.peg.487

7. phosphoribosylglycinamide formyltransferase, irreversible
   10-Formyltetrahydrofolate + N1-(5-Phospho-D-ribosyl)glycinamide → N2-Formyl-N1-(5-phospho-D-ribosyl)glycinamide + H+ + 5,6,7,8-Tetrahydrofolate  (cytosol)
   Genes: 999412.4.peg.489

8. Phosphoribosylformylglycinamidine Synthase, EC 6.3.5.3
   ATP + N2-Formyl-N1-(5-phospho-D-ribosyl)glycinamide + L-glutamine + H2O → ADP + 2-(Formamido)-N1-(5-phospho-D-ribosyl)acetamidine + L-glutamate(1-) + H+ + phosphate  (cytosol)
   Genes: 999412.4.peg.674

9. phosphoribosylaminoimidazole synthase, EC 6.3.3.1
   ATP + 2-(Formamido)-N1-(5-phospho-D-ribosyl)acetamidine → ADP + 5-amino-1-(5-phospho-D-ribosyl)imidazole + 2 H+ + phosphate  (cytosol)
   Genes: 999412.4.peg.490

10. Phosphoribosylaminoimidazole carboxylase
   5-amino-1-(5-phospho-D-ribosyl)imidazole + ATP + Bicarbonate → 5-amino-1-(5-phospho-D-ribosyl)imidazole-4-carboxylate + ADP + H+ + phosphate  (cytosol)
   Genes: 999412.4.peg.491

11. phosphoribosylaminoimidazolesuccinocarboxamide synthase, EC 6.3.2.6
   5-amino-1-(5-phospho-D-ribosyl)imidazole-4-carboxylate + L-aspartate(1-) + ATP → (S)-2-[5-Amino-1-(5-phospho-D-ribosyl)imidazole-4-carboxamido]succinate + ADP + H+ + phosphate  (cytosol)
   Genes: 999412.4.peg.527